Pathway: Sulfur relay system - Rhodococcus sp. BH4
KEGG pathway rhbh04122
Organism: Rhodococcus sp. BH4 (Prokaryotes > Bacteria > Actinomycetota > Rhodococcus)
Derived from the reference map by orthology, which does not show that the pathway is active here.
Only part of this genome's gene assignments is listed here.
Class: Genetic Information Processing > Folding, sorting and degradation

Interactions and regulation (reference wiring, genes placed by orthology)
A0W34_11285 [moaD] activates A0W34_11265 [MOCS2B].

Genes
A0W34_11460: tRNA(5-methylaminomethyl-2-thiouridine)-methyltransferase [K00566; EC 2.8.1.13]
A0W34_23250: thiosulfate sulfurtransferase [K01011; EC 2.8.1.1, 2.8.1.2]
A0W34_11265: molybdopterin synthase catalytic subunit [K03635; EC 2.8.1.12]
A0W34_11285: molybdopterin synthase sulfur carrier subunit [K03636]
A0W34_11270: cyclic pyranopterin monophosphate synthase [K03637; EC 4.6.1.17]
A0W34_11280: GTP 3',8-cyclase [K03639; EC 4.1.99.22]
